One subsystem of NT5020 (franciscozorrilla/melanie_screen_GEMs), a genome-scale metabolic model of an organism or community that the file does not name: 21 reactions and 25 genes.
The model file names no subsystems; reactions are grouped by the subsystem or pathway that their identifiers have in BiGG, VMH, KEGG or MetaCyc, so a group may be only a fragment of its pathway.

1. Enolase, EC 4.2.1.11
   D-Glycerate 2-phosphate <-> H2O + Phosphoenolpyruvate  (cytosol)
   Genes: NC_014370_1_775

2. Pyruvate kinase, EC 2.7.1.40
   ADP + H+ + Phosphoenolpyruvate -> ATP + Pyruvate  (cytosol)
   Genes: NC_014370_1_4 or NC_014371_1_56

3. L-lactate dehydrogenase, EC 1.1.1.27
   L-Lactate + NAD+ <-> H+ + NADH + Pyruvate  (cytosol)
   Genes: NC_014370_1_1333

4. Pyruvate dehydrogenase, EC 2.3.1.12
   CoA + NAD+ + Pyruvate -> Acetyl-CoA + CO2 + NADH  (cytosol)
   Genes: NC_014371_1_308

5. Glucose-1-phosphatase, EC 3.1.3.10
   D-Glucose 1-phosphate + H2O -> D-Glucose + Phosphate  (periplasm)
   Genes: NC_014371_1_202

6. Glycine-cleavage complex, EC 1.8.1.4
   NAD+ + Dihydrolipolprotein -> H+ + NADH + Lipoylprotein  (cytosol)
   Genes: NC_014371_1_308 or (NC_014371_1_308 and NC_014371_1_309 and NC_014371_1_310) or (NC_014371_1_308 and NC_014371_1_309 and NC_014371_1_310 and NC_014371_1_311)

7. Phosphoglycerate mutase, EC 5.4.2.12
   D-Glycerate 2-phosphate <-> 3-Phospho-D-glycerate  (cytosol)
   Genes: NC_014370_1_1240 or NC_014370_1_197

8. Phosphoglycerate kinase, EC 2.7.2.3
   3-Phospho-D-glycerate + ATP <-> 3-Phospho-D-glyceroyl phosphate + ADP  (cytosol)
   Genes: NC_014371_1_567

9. Glyceraldehyde-3-phosphate dehydrogenase, EC 1.2.1.59
   Glyceraldehyde 3-phosphate + NAD+ + Phosphate <-> 3-Phospho-D-glyceroyl phosphate + H+ + NADH  (cytosol)
   Genes: NC_014370_1_937

10. Fructose-bisphosphate aldolase, EC 4.1.2.13
   D-Fructose 1,6-bisphosphate <-> Dihydroxyacetone phosphate + Glyceraldehyde 3-phosphate  (cytosol)
   Genes: NC_014370_1_390

11. Triose-phosphate isomerase, EC 5.3.1.1
   Dihydroxyacetone phosphate <-> Glyceraldehyde 3-phosphate  (cytosol)
   Genes: NC_014370_1_479 or NC_014371_1_567

12. Fructose-bisphosphatase, EC 3.1.3.11
   D-Fructose 1,6-bisphosphate + H2O -> D-Fructose 6-phosphate + Phosphate  (cytosol)
   Genes: NC_014371_1_99

13. Phosphofructokinase, EC 2.7.1.11
   ATP + D-Fructose 6-phosphate -> ADP + D-Fructose 1,6-bisphosphate + H+  (cytosol)
   Genes: NC_014371_1_70

14. Phosphofructokinase (ppi-dependent, EC 2.7.1.90
   D-Fructose 6-phosphate + Diphosphate -> D-Fructose 1,6-bisphosphate + H+ + Phosphate  (cytosol)
   Genes: NC_014371_1_479

15. Glucose-6-phosphate isomerase, EC 5.3.1.9
   D-Glucose 6-phosphate <-> D-Fructose 6-phosphate  (cytosol)
   Genes: NC_014370_1_1054

16. Glucose-1-phosphatase, EC 3.1.3.10
   D-Glucose 1-phosphate + H2O -> D-Glucose + Phosphate  (cytosol)
   Genes: NC_014371_1_202

17. Hexokinase (D-glucose:ATP), EC 2.7.1.2
   ATP + D-Glucose -> ADP + D-Glucose 6-phosphate + H+  (cytosol)
   Genes: NC_014370_1_917

18. Glucose-6-phosphate phosphatase, EC 3.1.3.9
   D-Glucose 6-phosphate + H2O -> D-Glucose + Phosphate  (cytosol)
   Genes: NC_014370_1_388

19. Glycogen phosphorylase
   Glycogen + Phosphate -> D-Glucose 1-phosphate  (cytosol)
   Genes: NC_014370_1_1352 or NC_014370_1_934

20. Glucose-1-phosphate adenylyltransferase, EC 2.7.7.27
   ATP + D-Glucose 1-phosphate + H+ -> ADPglucose + Diphosphate  (cytosol)

21. Glycogen synthase (ADPGlc), EC 2.4.1.21
   ADPglucose -> ADP + Glycogen + H+  (cytosol)
   Genes: NC_014370_1_147 or NC_014371_1_490

Genes: NC_014370_1_775, NC_014370_1_390, NC_014371_1_99, NC_014371_1_202, NC_014370_1_388, NC_014370_1_937, NC_014371_1_308, NC_014371_1_309, NC_014371_1_310, NC_014371_1_311, NC_014370_1_1352, NC_014370_1_934, NC_014370_1_147, NC_014371_1_490, NC_014370_1_917, NC_014370_1_1333, NC_014371_1_70, NC_014371_1_479, NC_014370_1_1054, NC_014371_1_567, NC_014370_1_1240, NC_014370_1_197, NC_014370_1_4, NC_014371_1_56, NC_014370_1_479

Subsystem: Glycolysis / Gluconeogenesis